Cardiolipin Biosynthesis CL(i-15:0/18:2(9Z,11Z)/i-19:0/20:0) (SMP0703180)

Organism: Rattus norvegicus
Category: Metabolite Pathway / Metabolic
Propagated by homology from SMP0242435

Description:
Cardiolipin (CL) is an important component of the inner mitochondrial membrane where it constitutes about 20% of the total lipid composition. It is essential for the optimal function of numerous enzymes that are involved in mitochondrial energy metabolism (Wikipedia). Cardiolipin biosynthesis occurs mainly in the mitochondria, but there also exists an alternative synthesis route for CDP-diacylglycerol that takes place in the endoplasmic reticulum. This second route may supplement this pathway. All membrane-localized enzymes are coloured dark green in the image. First, dihydroxyacetone phosphate (or glycerone phosphate) from glycolysis is used by the cytosolic enzyme glycerol-3-phosphate dehydrogenase [NAD(+)] to synthesize sn-glycerol 3-phosphate. Second, the mitochondrial outer membrane enzyme glycerol-3-phosphate acyltransferase esterifies an acyl-group to the sn-1 position of sn-glycerol 3-phosphate to form 1-acyl-sn-glycerol 3-phosphate (lysophosphatidic acid or LPA). Third, the enzyme 1-acyl-sn-glycerol-3-phosphate acyltransferase converts LPA into phosphatidic acid (PA or 1,2-diacyl-sn-glycerol 3-phosphate) by esterifying an acyl-group to the sn-2 position of the glycerol backbone. PA is then transferred to the inner mitochondrial membrane to continue cardiolipin synthesis. Fourth, magnesium-dependent phosphatidate cytidylyltransferase catalyzes the conversion of PA into CDP-diacylglycerol. Fifth, CDP-diacylglycerol--glycerol-3-phosphate 3-phosphatidyltransferase synthesizes phosphatidylglycerophosphate (PGP). Sixth, phosphatidylglycerophosphatase and protein-tyrosine phosphatase dephosphorylates PGP to form phosphatidylglycerol (PG). Last, cardiolipin synthase catalyzes the synthesis of cardiolipin by transferring a phosphatidyl group from a second CDP-diacylglycerol to PG. It requires a divalent metal cation cofactor.

References:
PMID 15057822, PMID 22673903, PMID 15489334, PMID 15632090